One subsystem of AGORA 1.03 Veillonella sp. 3_1_44, a genome-scale metabolic model of Veillonella sp. 3_1_44: 10 reactions and 8 genes.

1. Acetyl Coenzyme A C-Acetyltransferase, EC 2.3.1.9
   2 Acetyl-CoA <=> Acetoacetyl-CoA + Coenzyme A  (cytosol)
   Genes: 457416.3.peg.52 or 457416.3.peg.52

2. anthranilate synthase, EC 4.1.3.27
   chorismate + L-glutamine => anthranilate + L-glutamate(1-) + proton + pyruvate  (cytosol)
   Genes: 457416.3.peg.1381 and 457416.3.peg.1382

3. anthranilate phosphoribosyltransferase, EC 2.4.2.18
   anthranilate + 5-Phospho-alpha-D-ribose 1-diphosphate => Diphosphate + N-(5-Phospho-D-ribosyl)anthranilate  (cytosol)
   Genes: 457416.3.peg.1383

4. phosphoribosylanthranilate isomerase, EC 5.3.1.24
   N-(5-Phospho-D-ribosyl)anthranilate <=> 1-(2-Carboxyphenylamino)-1-deoxy-D-ribulose 5-phosphate  (cytosol)

5. indole-3-glycerol-phosphate synthase, EC 4.1.1.48
   1-(2-Carboxyphenylamino)-1-deoxy-D-ribulose 5-phosphate + proton => C-(3-Indolyl)-glycerol 3-phosphate + carbon dioxide + Water  (cytosol)
   Genes: 457416.3.peg.1384

6. tryptophan synthase (indoleglycerol phosphate), EC 4.2.1.20
   C-(3-Indolyl)-glycerol 3-phosphate + L-serine => Glyceraldehyde 3-phosphate + Water + L-tryptophan  (cytosol)
   Genes: 457416.3.peg.1385 and 457416.3.peg.1386

7. tryptophan transaminase, EC 2.6.1.27
   2-Oxoglutarate + L-tryptophan <=> L-glutamate(1-) + Indolepyruvate  (cytosol)
   Genes: 457416.3.peg.1351

8. tryptophan synthase (indoleglycerol phosphate), EC 4.1.2.8, 4.2.1.20
   C-(3-Indolyl)-glycerol 3-phosphate => Glyceraldehyde 3-phosphate + Indole  (cytosol)
   Genes: 457416.3.peg.1385 and 457416.3.peg.1386

9. tryptophan synthase (indole), EC 4.2.1.122, 4.2.1.20
   Indole + L-serine => Water + L-tryptophan  (cytosol)
   Genes: 457416.3.peg.1385 and 457416.3.peg.1386

10. anthranilate synthase 2, EC 4.1.3.27
   chorismate + Ammonium => anthranilate + Water + proton + pyruvate  (cytosol)
   Genes: 457416.3.peg.1381 and 457416.3.peg.1382

Subsystem: Tryptophan metabolism